Urea cycle in Pseudomonas fluorescens A506
Subsystem of AGORA2 Pseudomonas fluorescens A506, a genome-scale metabolic model of Pseudomonas fluorescens A506, version 2.01. It holds 8 reactions and 8 genes.
Reactions are grouped by the subsystem they have in other AGORA2 strains.

1. N-acetylglutamate synthase, EC 2.3.1.1
   Acetyl-CoA + L-glutamate → N-acetyl-L-glutamate(2-) + CoA + H+  (cytoplasm)
   Genes: PFLA506_RS20940 or PFLA506_RS25480
   MetaNetX MNXR30582

2. Acetylornithine deacetylase, reversible, EC 3.5.1.14, 3.5.1.16
   N(2)-acetyl-L-ornithine + H2O ⇌ Acetate + Ornithine  (cytoplasm)
   Genes: PFLA506_RS25485 or PFLA506_RS11560
   MetaNetX MNXR30607

3. ornithine carbamoyltransferase, EC 2.1.3.3
   Carbamoyl phosphate + Ornithine ⇌ L-citrulline + H+ + phosphate  (cytoplasm)
   Genes: PFLA506_RS20705 or PFLA506_RS05540
   MetaNetX MNXR51003

4. Ornithine Decarboxylase, EC 4.1.1.17
   H+ + Ornithine → CO2 + Putrescine  (cytoplasm)
   Rhea 22967; KEGG R00670; MetaNetX MNXR102209

5. Spermidine Synthase, EC 2.5.1.16
   S-Adenosylmethioninamine + Putrescine → 5-Methylthioadenosine + H+ + Spermidine  (cytoplasm)
   KEGG R01920; MetaNetX MNXR95860

6. N-acetyl-g-glutamyl-phosphate reductase, EC 1.2.1.38
   2-acetamido-5-oxopentanoate + NADP+ + phosphate ⇌ N-acetyl-L-gamma-glutamyl phosphate(3-) + H+ + NADPH  (cytoplasm)
   Genes: PFLA506_RS23995
   MetaNetX MNXR571

7. Arginase, EC 3.5.3.1
   L-arginine + H2O → Ornithine + Urea  (cytoplasm)
   Genes: PFLA506_RS05425
   Rhea 20572; KEGG R00551; MetaNetX MNXR95945

8. L-Glutamate 5-Semialdehyde Dehydratase (Spontaneous)
   L-Glutamate 5-semialdehyde → 1-Pyrroline-5-carboxylate + H2O + H+  (cytoplasm)
   Rhea 28237; KEGG R03314; MetaNetX MNXR99897

Genes: PFLA506_RS20940, PFLA506_RS25480, PFLA506_RS25485, PFLA506_RS11560, PFLA506_RS23995, PFLA506_RS05425, PFLA506_RS20705, PFLA506_RS05540